Pathway: Biosynthesis of secondary metabolites - Nocardia iowensis (part 2 of 3)
KEGG pathway nie01110
Organism: Nocardia iowensis (Prokaryotes > Bacteria > Actinomycetota > Nocardia)
Derived from the reference map by orthology, which does not show that the pathway is active here.

Ergothioneine biosynthesis, bacteria, histidine => ergothioneine (module M01062, partly present)
(3) gamma-L-Glutamyl-L-cysteine + Hercynine => gamma-L-Glutamyl-S-(hercyn-2-yl)-L-cysteine S-oxide. Hercynine + gamma-L-Glutamyl-L-cysteine + Oxygen <=> gamma-L-Glutamyl-S-(hercyn-2-yl)-L-cysteine S-oxide + H2O (R11013, EC 1.14.99.50). Catalysed by gamma-glutamyl hercynylcysteine S-oxide synthase: egtB (KV110_36250).
(4) gamma-L-Glutamyl-S-(hercyn-2-yl)-L-cysteine S-oxide => S-(Hercyn-2-yl)-L-cysteine S-oxide. gamma-L-Glutamyl-S-(hercyn-2-yl)-L-cysteine S-oxide + H2O <=> S-(Hercyn-2-yl)-L-cysteine S-oxide + L-Glutamate (R11021, EC 3.5.1.118). Catalysed by gamma-glutamyl hercynylcysteine S-oxide hydrolase: KV110_36245.
(5) S-(Hercyn-2-yl)-L-cysteine S-oxide => Ergothioneine. Reaction R11023. No gene is listed for this step.

Neocarzinostatin naphthoate moiety biosynthesis, malonyl-CoA => 2-hydroxy-5-methyl-1-naphthoate => 2-hydroxy-7-methoxy-5-methyl-1-naphthoyl-CoA (module M00830, partly present)
(1) Malonyl-CoA <=> 2-Hydroxy-5-methyl-1-naphthoate. Reaction R11125. No gene is listed for this step.
(2) 2-Hydroxy-5-methyl-1-naphthoate <=> 2,7-Dihydroxy-5-methyl-1-naphthoate. 2-Hydroxy-5-methyl-1-naphthoate + 2 Reduced ferredoxin + 2 H+ + Oxygen <=> 2,7-Dihydroxy-5-methyl-1-naphthoate + 2 Oxidized ferredoxin + H2O (R10796, EC 1.14.15.31). Catalysed by 2-hydroxy-5-methyl-1-naphthoate 7-hydroxylase: KV110_01240, KV110_15580, KV110_16390, KV110_18315, KV110_27215.
(3) 2,7-Dihydroxy-5-methyl-1-naphthoate <=> 2-Hydroxy-7-methoxy-5-methyl-1-naphthoate. S-Adenosyl-L-methionine + 2,7-Dihydroxy-5-methyl-1-naphthoate <=> S-Adenosyl-L-homocysteine + 2-Hydroxy-7-methoxy-5-methyl-1-naphthoate (R10963, EC 2.1.1.303). Catalysed by 2,7-dihydroxy-5-methyl-1-naphthoate 7-O-methyltransferase: KV110_22915.
(4) 2-Hydroxy-7-methoxy-5-methyl-1-naphthoate <=> 2-Hydroxy-7-methoxy-5-methyl-1-naphthoyl-CoA. Reaction R10771. No gene is listed for this step.

Grixazone biosynthesis, aspartate 4-semialdehyde => grixazone B (module M00905, partly present)
(1) L-Aspartate 4-semialdehyde => 2-Amino-4,5-dihydroxy-6-oxo-7-(phosphooxy)heptanoate. 2-Amino-4,5-dihydroxy-6-oxo-7-(phosphooxy)heptanoate <=> Glycerone phosphate + L-Aspartate 4-semialdehyde (R10673, EC 4.1.2.56). Catalysed by 2-amino-4,5-dihydroxy-6-oxo-7-(phosphooxy)heptanoate synthase: KV110_28200.
(2) 2-Amino-4,5-dihydroxy-6-oxo-7-(phosphooxy)heptanoate <=> 3-Amino-4-hydroxybenzoate. 2-Amino-4,5-dihydroxy-6-oxo-7-(phosphooxy)heptanoate <=> 3-Amino-4-hydroxybenzoate + Orthophosphate + 2 H2O (R10469, EC 4.1.99.20). Catalysed by 3-amino-4-hydroxybenzoic acid synthase: griH (KV110_28195), KV110_32285.
(3) 3-Amino-4-hydroxybenzoate <=> Grixazone B. Reaction R10720. No gene is listed for this step.

Zeaxanthin biosynthesis, lycopene => beta-carotene => zeaxanthin (module M01045, partly present)
(1) Lycopene <=> gamma-Carotene (R05341, EC 5.5.1.19). Catalysed by lycopene beta-cyclase: KV110_04375, KV110_26920.
(2) gamma-Carotene <=> beta-Carotene (R03824, EC 5.5.1.19). Catalysed by lycopene beta-cyclase: KV110_04375, KV110_26920.
(3) beta-Carotene <=> beta-Cryptoxanthin. Reaction R07558. No gene is listed for this step.
(4) beta-Cryptoxanthin <=> Zeaxanthin. Reaction R07559. No gene is listed for this step.

Further reactions
- Obtusifoliol <=> 4alpha-Methyl-5alpha-ergosta-8,14,24(28)-trien-3beta-ol. Obtusifoliol + 3 [Reduced NADPH---hemoprotein reductase] + 3 Oxygen <=> 4alpha-Methyl-5alpha-ergosta-8,14,24(28)-trien-3beta-ol + Formate + 3 [Oxidized NADPH---hemoprotein reductase] + 4 H2O (R05731, EC 1.14.14.154). Catalysed by sterol 14alpha-demethylase: KV110_20635.
- Lanosterol <=> 4,4-Dimethyl-5alpha-cholesta-8,14,24-trien-3beta-ol. Lanosterol + 3 [Reduced NADPH---hemoprotein reductase] + 3 Oxygen <=> 4,4-Dimethyl-5alpha-cholesta-8,14,24-trien-3beta-ol + Formate + 3 [Oxidized NADPH---hemoprotein reductase] + 4 H2O (R05640, EC 1.14.14.154). Catalysed by sterol 14alpha-demethylase: KV110_20635.
- Malonyl-CoA <=> 3,5,7,9,11,13,15-Heptaoxo-hexadecanoyl-[acp]. 8 Malonyl-CoA + Acyl-carrier protein <=> 3,5,7,9,11,13,15-Heptaoxo-hexadecanoyl-[acp] + 8 CO2 + 8 CoA (R09258, EC 2.3.1.-). Catalysed by minimal PKS ketosynthase (KS/KS alpha): KV110_14170; minimal PKS chain-length factor (CLF/KS beta): KV110_14175; minimal PKS acyl carrier protein: KV110_14180.
- 3,5,7,9,11,13,15-Heptaoxo-hexadecanoyl-[acp] <=> 7,9,12-Octaketide intermediate 1 (R09259). Catalysed by minimal PKS ketosynthase (KS/KS alpha): KV110_14170; minimal PKS chain-length factor (CLF/KS beta): KV110_14175; minimal PKS acyl carrier protein: KV110_14180.
- Malonamoyl-[acyl-carrier protein] + Malonyl-CoA <=> 18-Carbamoyl-3,5,7,9,11,13,15,17-octaoxooctadecanoyl-[acp]. Malonamoyl-[acyl-carrier protein] + 8 Malonyl-CoA <=> 18-Carbamoyl-3,5,7,9,11,13,15,17-octaoxooctadecanoyl-[acp] + 8 CO2 + 8 CoA (R11516, EC 2.3.1.260). Catalysed by minimal PKS ketosynthase (KS/KS alpha): KV110_14170; minimal PKS chain-length factor (CLF/KS beta): KV110_14175; minimal PKS acyl carrier protein: KV110_14180.
- Malonyl-CoA <=> 3,5,7,9,11,13,15,17,19-Nonaoxo-eicosanoyl-[acp]. 10 Malonyl-CoA + Acyl-carrier protein <=> 3,5,7,9,11,13,15,17,19-Nonaoxo-eicosanoyl-[acp] + 10 CO2 + 10 CoA (R06643, EC 2.3.1.235, 2.3.1.-). Catalysed by minimal PKS ketosynthase (KS/KS alpha): KV110_14170; minimal PKS chain-length factor (CLF/KS beta): KV110_14175; minimal PKS acyl carrier protein: KV110_14180.
- OPC8-CoA <=> trans-2-Enoyl-OPC8-CoA. OPC8-CoA + FAD <=> trans-2-Enoyl-OPC8-CoA + FADH2 (R07888, EC 1.3.3.6). Catalysed by acyl-CoA oxidase: KV110_16985, KV110_19790.
- 3-Oxo-OPC8-CoA <=> OPC6-CoA. OPC6-CoA + Acetyl-CoA <=> CoA + 3-Oxo-OPC8-CoA (R07891, EC 2.3.1.16). Catalysed by acetyl-CoA acyltransferase: KV110_05900, KV110_31630, KV110_34090, KV110_40400.
- OPC6-CoA <=> trans-2-Enoyl-OPC6-CoA. OPC6-CoA + FAD <=> trans-2-Enoyl-OPC6-CoA + FADH2 (R07892, EC 1.3.3.6). Catalysed by acyl-CoA oxidase: KV110_16985, KV110_19790.
- 3-Oxo-OPC6-CoA <=> OPC4-CoA. OPC4-CoA + Acetyl-CoA <=> CoA + 3-Oxo-OPC6-CoA (R07895, EC 2.3.1.16). Catalysed by acetyl-CoA acyltransferase: KV110_05900, KV110_31630, KV110_34090, KV110_40400.
- OPC4-CoA <=> trans-2-Enoyl-OPC4-CoA. OPC4-CoA + FAD <=> trans-2-Enoyl-OPC4-CoA + FADH2 (R07896, EC 1.3.3.6). Catalysed by acyl-CoA oxidase: KV110_16985, KV110_19790.
- 3-Oxo-OPC4-CoA <=> (+)-7-Isojasmonic acid CoA. (+)-7-Isojasmonic acid CoA + Acetyl-CoA <=> CoA + 3-Oxo-OPC4-CoA (R07899, EC 2.3.1.16). Catalysed by acetyl-CoA acyltransferase: KV110_05900, KV110_31630, KV110_34090, KV110_40400.
- trans-Anhydromevalonate 5-phosphate <=> Isopentenyl phosphate. trans-Anhydromevalonate 5-phosphate <=> Isopentenyl phosphate + CO2 (R12895, EC 4.1.1.126). Catalysed by flavin prenyltransferase: KV110_16480, KV110_24290.
- Malonyl-CoA <=> Orsellinate-[acp]. Acetyl-CoA + 3 Malonyl-CoA + Acyl-carrier protein <=> Orsellinate-[acp] + 4 CoA + 3 CO2 + H2O (R11412, EC 2.3.1.-). Catalysed by orsellinic acid synthase: KV110_15745.
- (5S,6S)-6-Amino-5-hydroxycyclohexa-1,3-diene-1-carboxylate <=> (1R,6S)-6-Amino-5-oxocyclohex-2-ene-1-carboxylate (R09707, EC 5.3.3.17). Catalysed by trans-2,3-dihydro-3-hydroxyanthranilate isomerase: KV110_08545, KV110_33255.
- D-Ribulose 1,5-bisphosphate <=> 2-Phosphoglycolate + 3-Phospho-D-glycerate. D-Ribulose 1,5-bisphosphate + Oxygen <=> 3-Phospho-D-glycerate + 2-Phosphoglycolate (R03140, EC 4.1.1.39). Catalysed by ribulose-bisphosphate carboxylase large chain: KV110_21100; ribulose-bisphosphate carboxylase small chain: KV110_21105.
- 2-Phosphoglycolate <=> Glycolate. 2-Phosphoglycolate + H2O <=> Glycolate + Orthophosphate (R01334, EC 3.1.3.18). Catalysed by phosphoglycolate phosphatase: KV110_21330.
- Glycolate + Oxygen <=> Glyoxylate + Hydrogen peroxide (R00475, EC 1.1.3.15). Catalysed by glycolate dehydrogenase FAD-linked subunit: KV110_06440.
- Hydrogen peroxide <=> Oxygen. 2 Hydrogen peroxide <=> Oxygen + 2 H2O (R00009, EC 1.11.1.6). Catalysed by catalase: KV110_02220, KV110_13845.
- Glyoxylate + L-Glutamate <=> 2-Oxoglutarate + Glycine. Glycine + 2-Oxoglutarate <=> Glyoxylate + L-Glutamate (R00372, EC 2.6.1.-). Catalysed by 2-aminoadipate transaminase: KV110_06210.
- Glycine <=> L-Serine. 5,10-Methylenetetrahydrofolate + Glycine + H2O <=> Tetrahydrofolate + L-Serine (R00945, EC 2.1.2.1). Catalysed by glycine hydroxymethyltransferase: KV110_35405.
- Glycine <=> Ammonia. Glycine + Tetrahydrofolate + NAD+ <=> 5,10-Methylenetetrahydrofolate + Ammonia + CO2 + NADH + H+ (R01221, EC 1.4.1.27). Catalysed by glycine cleavage system P protein (glycine dehydrogenase): gcvP (KV110_19870); dihydrolipoyl dehydrogenase: lpdA (KV110_38660); glycine cleavage system T protein (aminomethyltransferase): gcvT (KV110_11325); glycine cleavage system H protein: gcvH (KV110_19845).
- 4-Hydroxy-3-polyprenylbenzoate <=> 2-Polyprenylphenol. 2-Polyprenylphenol + CO2 <=> 4-Hydroxy-3-polyprenylbenzoate (R04985, EC 4.1.1.98). Catalysed by flavin prenyltransferase: KV110_16480, KV110_24290.
- 2-Methoxy-6-all-trans-polyprenyl-1,4-benzoquinol <=> 5-Methoxy-2-methyl-3-(all-trans-polyprenyl)benzene-1,4-diol. S-Adenosyl-L-methionine + 2-Methoxy-6-all-trans-polyprenyl-1,4-benzoquinol <=> S-Adenosyl-L-homocysteine + 5-Methoxy-2-methyl-3-(all-trans-polyprenyl)benzene-1,4-diol (R09737, EC 2.1.1.201). Catalysed by demethylmenaquinone methyltransferase / 2-methoxy-6-polyprenyl-1,4-benzoquinol methylase: KV110_10440, KV110_37765.
- D-Fructose 6-phosphate <=> D-Mannose 6-phosphate. D-Mannose 6-phosphate <=> D-Fructose 6-phosphate (R00772, EC 5.3.1.8). Catalysed by mannose-6-phosphate isomerase: manA (KV110_34225).
- D-Mannose 6-phosphate <=> D-Mannose 1-phosphate (R01818, EC 5.4.2.8). Catalysed by phosphomannomutase: KV110_06165, KV110_34215.
- D-Mannose 1-phosphate <=> GDP-mannose. GTP + D-Mannose 1-phosphate <=> Diphosphate + GDP-mannose (R00885, EC 2.7.7.13). Catalysed by mannose-1-phosphate guanylyltransferase: KV110_34265.
- L-Galactose <=> L-Galactono-1,4-lactone. L-Galactose + NAD+ <=> L-Galactono-1,4-lactone + NADH + H+ (R07675, EC 1.1.1.122). Catalysed by D-threo-aldose 1-dehydrogenase: KV110_19540.
- Anthranilate <=> Anthraniloyl-CoA. ATP + Anthranilate + CoA <=> AMP + Diphosphate + Anthraniloyl-CoA (R00982, EC 6.2.1.32). Catalysed by 2-aminobenzoate-CoA ligase: KV110_14365.
- Anthraniloyl-CoA <=> 2-Methylquinolin-4-ol. Anthraniloyl-CoA + 2 Malonyl-CoA <=> 2-Methylquinolin-4-ol + 3 CO2 + 3 CoA (R12049, EC 2.3.1.-). Catalysed by acyl carrier protein: KV110_09615, KV110_10930, KV110_18800, KV110_22510, KV110_22850, KV110_22975, KV110_23640, KV110_23780, KV110_23905, KV110_24240.
- Indoleglycerol phosphate <=> Indole. Indoleglycerol phosphate <=> Indole + D-Glyceraldehyde 3-phosphate (R02340, EC 4.2.1.20). Catalysed by tryptophan synthase alpha chain: trpA; tryptophan synthase beta chain: trpB.
- L-Methionine <=> S-Adenosyl-L-methionine. Orthophosphate + Diphosphate + S-Adenosyl-L-methionine <=> ATP + L-Methionine + H2O (R00177, EC 2.5.1.6). Catalysed by S-adenosylmethionine synthetase: metK (KV110_27480).
- L-4-Hydroxyphenylglycine + L-Arginine + L-Serine <=> Nocardicin G. 5 ATP + 3 L-4-Hydroxyphenylglycine + L-Arginine + L-Serine + H2O <=> 5 AMP + 5 Diphosphate + Nocardicin G + L-4-Hydroxyphenylglycyl-L-arginine (R10880). Catalysed by MbtH protein: KV110_03355, KV110_37285.
- L-Dihydroanticapsin <=> L-Anticapsin. L-Dihydroanticapsin + NAD+ <=> L-Anticapsin + NADH + H+ (R10917, EC 1.1.1.385). Catalysed by dihydroanticapsin dehydrogenase: KV110_23495.
- O-Phospho-L-serine <=> N-[(2S)-2-Amino-2-carboxyethyl]-L-glutamate. O-Phospho-L-serine + L-Glutamate <=> N-[(2S)-2-Amino-2-carboxyethyl]-L-glutamate + Orthophosphate (R11705, EC 2.5.1.140). Catalysed by N-(2-amino-2-carboxyethyl)-L-glutamate synthase: KV110_08475.
- dTDP-3-methyl-4-oxo-2,6-dideoxy-D-glucose <=> dTDP-3-methyl-4-oxo-2,6-dideoxy-L-allose (R08934, EC 5.1.3.-). Catalysed by 5-epimerase: KV110_35790.
- dTDP-4-oxo-2,6-dideoxy-D-allose <=> dTDP-4-oxo-2,6-dideoxy-L-mannose (R06433, EC 5.1.3.-). Catalysed by 5-epimerase: KV110_35790.
- (S)-beta-Tyrosyl-[pcp] <=> (S)-3-Chloro-beta-tyrosyl-[pcp]. (S)-beta-Tyrosyl-[pcp] + FADH2 + Cl- + Oxygen + H+ <=> (S)-3-Chloro-beta-tyrosyl-[pcp] + FAD + 2 H2O (R11368, EC 1.14.19.-). Catalysed by flavin reductase: KV110_31490.
- dTDP-3-oxo-4,6-dideoxy-D-glucose <=> dTDP-3-amino-3,4,6-trideoxy-D-glucose. dTDP-3-oxo-4,6-dideoxy-D-glucose + L-Glutamate <=> dTDP-3-amino-3,4,6-trideoxy-D-glucose + 2-Oxoglutarate (R06426, EC 2.6.1.106). Catalysed by dTDP-3-amino-2,3,6-trideoxy-4-keto-D-glucose/dTDP-3-amino-3,4,6-trideoxy-alpha-D-glucose/dTDP-2,6-dideoxy-D-kanosamine transaminase: KV110_35795.
- dTDP-3-oxo-2,6-dideoxy-D-glucose <=> dTDP-2,6-dideoxy-D-kanosamine (R08928). Catalysed by dTDP-3-amino-2,3,6-trideoxy-4-keto-D-glucose/dTDP-3-amino-3,4,6-trideoxy-alpha-D-glucose/dTDP-2,6-dideoxy-D-kanosamine transaminase: KV110_35795.
- delta-Carotene <=> alpha-Carotene (R06962, EC 5.5.1.19). Catalysed by lycopene beta-cyclase: KV110_04375, KV110_26920.
- (R)-2-Aza-beta-tyrosyl-[pcp] <=> (R)-2-Aza-3-chloro-beta-tyrosyl-[pcp]. (R)-2-Aza-beta-tyrosyl-[pcp] + FADH2 + Cl- + Oxygen + H+ <=> (R)-2-Aza-3-chloro-beta-tyrosyl-[pcp] + FAD + 2 H2O (R11393, EC 1.14.19.-). Catalysed by flavin reductase: KV110_31490.
- Fe-coproporphyrin III <=> Heme. Fe-coproporphyrin III + 2 Hydrogen peroxide <=> Heme + 2 CO2 + 4 H2O (R11522, EC 1.3.98.5). Catalysed by hydrogen peroxide-dependent heme synthase: KV110_28430.
- L-Arogenate <=> L-Phenylalanine. L-Arogenate <=> L-Phenylalanine + H2O + CO2 (R00691, EC 4.2.1.51, 4.2.1.91). Catalysed by cyclohexadienyl dehydratase: KV110_27155; prephenate dehydratase: pheA.
- O-Acetyl-L-serine + Hydrogen sulfide <=> L-Cysteine. O-Acetyl-L-serine + Hydrogen sulfide <=> L-Cysteine + Acetate (R00897, EC 2.5.1.47). Catalysed by cysteine synthase: KV110_18940, KV110_37880.
- trans,trans-Farnesyl diphosphate <=> di-trans,poly-cis-Undecaprenyl diphosphate. trans,trans-Farnesyl diphosphate + 8 Isopentenyl diphosphate <=> di-trans,poly-cis-Undecaprenyl diphosphate + 8 Diphosphate (R06447, EC 2.5.1.31). Catalysed by undecaprenyl diphosphate synthase: KV110_10260.
- Lanosterol <=> 4,4-Dimethyl-5alpha-cholesta-8,14,24-trien-3beta-ol. Lanosterol + 6 Reduced ferredoxin + 6 H+ + 3 Oxygen <=> 4,4-Dimethyl-5alpha-cholesta-8,14,24-trien-3beta-ol + Formate + 6 Oxidized ferredoxin + 4 H2O (R12323, EC 1.14.15.36). Catalysed by sterol 14alpha-demethylase: KV110_20635.
- Acyl-carrier protein + Malonyl-CoA <=> Malonyl-[acyl-carrier protein]. Malonyl-CoA + Acyl-carrier protein <=> CoA + Malonyl-[acyl-carrier protein] (R01626, EC 2.3.1.39). Catalysed by [acyl-carrier-protein] S-malonyltransferase: KV110_10925, KV110_22535.
- Links Long-chain acyl-[acyl-carrier protein] + Malonyl-[acyl-carrier protein] and Acyl-carrier protein + Long-chain 3-oxoacyl-[acyl-carrier protein]. Long-chain acyl-[acyl-carrier protein] + Malonyl-[acyl-carrier protein] <=> Long-chain 3-oxoacyl-[acyl-carrier protein] + CO2 + Acyl-carrier protein (R13258, EC 2.3.1.293). Catalysed by meromycolic acid 3-oxoacyl-[acyl-carrier protein] synthase I: KV110_01045, KV110_10935, KV110_36485, KV110_38945.
- Links Very-long-chain acyl-[acyl-carrier protein] + Malonyl-[acyl-carrier protein] and Acyl-carrier protein + Very-long-chain 3-oxoacyl-[acyl-carrier protein]. Very-long-chain acyl-[acyl-carrier protein] + Malonyl-[acyl-carrier protein] <=> Very-long-chain 3-oxoacyl-[acyl-carrier protein] + CO2 + Acyl-carrier protein (R13262, EC 2.3.1.293). Catalysed by meromycolic acid 3-oxoacyl-[acyl-carrier protein] synthase I: KV110_01045, KV110_10935, KV110_36485, KV110_38945.
- Ultra-long-chain mono-unsaturated acyl-[acyl-carrier protein] + Malonyl-[acyl-carrier protein] <=> Ultra-long-chain mono-unsaturated 3-oxo-fatty acyl-[acyl-carrier protein]. Ultra-long-chain mono-unsaturated acyl-[acyl-carrier protein] + Malonyl-[acyl-carrier protein] <=> Ultra-long-chain mono-unsaturated 3-oxo-fatty acyl-[acyl-carrier protein] + CO2 + Acyl-carrier protein (R13266, EC 2.3.1.293). Catalysed by meromycolic acid 3-oxoacyl-[acyl-carrier protein] synthase I: KV110_01045, KV110_10935, KV110_36485, KV110_38945.
- Ultra-long-chain mono-unsaturated 3-oxo-fatty acyl-[acyl-carrier protein] <=> Ultra-long-chain mono-unsaturated (3R)-3-hydroxyacyl-[acyl-carrier protein]. Ultra-long-chain mono-unsaturated (3R)-3-hydroxyacyl-[acyl-carrier protein] + NADP+ <=> Ultra-long-chain mono-unsaturated 3-oxo-fatty acyl-[acyl-carrier protein] + NADPH + H+ (R13267, EC 1.1.1.-). Catalysed by meromycolic acid 3-oxoacyl-[acyl-carrier protein] reductase: fabG (KV110_26820).
- Ultra-long-chain mono-unsaturated (3R)-3-hydroxyacyl-[acyl-carrier protein] <=> Ultra-long-chain mono-unsaturated trans-2-enoyl-[acyl-carrier protein]. Ultra-long-chain mono-unsaturated (3R)-3-hydroxyacyl-[acyl-carrier protein] <=> Ultra-long-chain mono-unsaturated trans-2-enoyl-[acyl-carrier protein] + H2O (R13268, EC 4.2.1.-). Catalysed by meromycolic acid (3R)-3-hydroxyacyl-[acyl-carrier protein] dehydratase HadAB: hadB (KV110_37685).
- Ultra-long-chain mono-unsaturated trans-2-enoyl-[acyl-carrier protein] <=> Ultra-long-chain mono-unsaturated acyl-[acyl-carrier protein]. Ultra-long-chain mono-unsaturated acyl-[acyl-carrier protein] + NAD+ <=> Ultra-long-chain mono-unsaturated trans-2-enoyl-[acyl-carrier protein] + NADH + H+ (R13269, EC 1.3.1.118). Catalysed by meromycolic acid enoyl-[acyl-carrier protein] reductase: fabI (KV110_26815).
- Ultra-long-chain di-unsaturated 3-oxo-fatty acyl-[acyl-carrier protein] <=> Ultra-long-chain di-unsaturated (3R)-3-hydroxyacyl-[acyl-carrier protein]. Ultra-long-chain di-unsaturated (3R)-3-hydroxyacyl-[acyl-carrier protein] + NADP+ <=> Ultra-long-chain di-unsaturated 3-oxo-fatty acyl-[acyl-carrier protein] + NADPH + H+ (R13271, EC 1.1.1.-). Catalysed by meromycolic acid 3-oxoacyl-[acyl-carrier protein] reductase: fabG.
- Ultra-long-chain di-unsaturated trans-2-enoyl-[acyl-carrier protein] <=> Ultra-long-chain di-unsaturated acyl-[acyl-carrier protein]. Ultra-long-chain di-unsaturated acyl-[acyl-carrier protein] + NAD+ <=> Ultra-long-chain di-unsaturated trans-2-enoyl-[acyl-carrier protein] + NADH + H+ (R13273, EC 1.3.1.118). Catalysed by meromycolic acid enoyl-[acyl-carrier protein] reductase: fabI.
- Malonyl-CoA <=> 3,5-Dihydroxyphenylacetyl-CoA. 4 Malonyl-CoA <=> 3,5-Dihydroxyphenylacetyl-CoA + 3 CoA + 4 CO2 + H2O (R06625, EC 2.3.1.246). Catalysed by 3,5-dihydroxyphenylacetyl-CoA synthase: KV110_15715; isomerase DpgB: KV110_15720; dehydration protein DpgD: KV110_15730.
- 3,5-Dihydroxyphenylacetyl-CoA <=> 3,5-Dihydroxyphenylglyoxylate. 3,5-Dihydroxyphenylacetyl-CoA + Oxygen <=> 3,5-Dihydroxyphenylglyoxylate + CoA (R06624, EC 1.13.11.80). Catalysed by (3,5-dihydroxyphenyl)acetyl-CoA 1,2-dioxygenase: KV110_15725.
- Propanoyl-CoA + Malonyl-CoA <=> 3,5,7,9,11,13,15,17,19-Nonaoxo-henicosanoyl-[acp]. Propanoyl-CoA + 9 Malonyl-CoA + Acyl-carrier protein <=> 3,5,7,9,11,13,15,17,19-Nonaoxo-henicosanoyl-[acp] + 9 CO2 + 9 CoA (R06644, EC 2.3.1.-). Catalysed by minimal PKS ketosynthase (KS/KS alpha): KV110_14170; minimal PKS chain-length factor (CLF/KS beta): KV110_14175; minimal PKS acyl carrier protein: KV110_14180.
- Acetyl-CoA <=> Malonyl-CoA. ATP + Acetyl-CoA + HCO3- <=> ADP + Orthophosphate + Malonyl-CoA (R00742, EC 6.4.1.2). Catalysed by acetyl-CoA/propionyl-CoA/long-chain acyl-CoA carboxylase, biotin carboxylase, biotin carboxyl carrier protein: KV110_06350; acetyl-CoA/propionyl-CoA carboxylase carboxyl transferase subunit: KV110_10940.
- Acetaldehyde <=> Acetate. Acetaldehyde + NAD+ + H2O <=> Acetate + NADH + H+ (R00710, EC 1.2.1.3). Catalysed by aldehyde dehydrogenase (NAD+): KV110_20585, KV110_40030.
- Acetate <=> Acetyl-CoA. ATP + Acetate + CoA <=> AMP + Diphosphate + Acetyl-CoA (R00235, EC 6.2.1.1). Catalysed by acetyl-CoA synthetase: acs (KV110_02375), acs (KV110_11925).
- Propanoyl-CoA + Acetyl-CoA <=> 2-Methylacetoacetyl-CoA. Propanoyl-CoA + Acetyl-CoA <=> CoA + 2-Methylacetoacetyl-CoA (R00927, EC 2.3.1.16). Catalysed by acetyl-CoA acyltransferase: KV110_05900, KV110_31630, KV110_34090, KV110_40400.
- cis-beta-D-Glucosyl-2-hydroxycinnamate <=> cis-2-Hydroxycinnamate. cis-beta-D-Glucosyl-2-hydroxycinnamate + H2O <=> cis-2-Hydroxycinnamate + D-Glucose (R04998, EC 3.2.1.21). Catalysed by beta-glucosidase: KV110_02175; beta-glucosidase: KV110_07960, KV110_20690, KV110_40645.
- Acetaldehyde <=> Acetate. Acetaldehyde + NADP+ + H2O <=> Acetate + NADPH + H+ (R00711, EC 1.2.1.-). Catalysed by aldehyde dehydrogenase: KV110_13470, KV110_21260.
- Malonyl-CoA <=> Dodecanoyl-[acyl-carrier protein]. Malonyl-CoA + Acetyl-CoA <=> Dodecanoyl-[acyl-carrier protein] (R11671). Catalysed by 3-oxoacyl-[acyl-carrier protein] reductase: KV110_02270, KV110_03115, KV110_07690, KV110_14195, KV110_20965, KV110_20970, fabG (KV110_21325), KV110_22540, fabG (KV110_22990), KV110_28655, KV110_29795, KV110_31640, KV110_39945; [acyl-carrier-protein] S-malonyltransferase: KV110_10925, KV110_22535.
- L-Aspartate <=> Oxaloacetate. L-Aspartate + 2-Oxoglutarate <=> Oxaloacetate + L-Glutamate (R00355, EC 2.6.1.1). Catalysed by aspartate aminotransferase: KV110_23750.
- Pyruvate <=> Phosphoenolpyruvate. ATP + Pyruvate + H2O <=> AMP + Phosphoenolpyruvate + Orthophosphate (R00199, EC 2.7.9.2). Catalysed by pyruvate, water dikinase: KV110_16535.
- Pyruvate <=> Phosphoenolpyruvate. ATP + Pyruvate <=> ADP + Phosphoenolpyruvate (R00200, EC 2.7.1.40). Catalysed by pyruvate kinase: pyk (KV110_12355).
- Pyruvate <=> Acetyl-CoA. Pyruvate + CoA + NAD+ <=> Acetyl-CoA + CO2 + NADH + H+ (R00209, EC 1.2.1.104). Catalysed by pyruvate dehydrogenase E1 component: aceE (KV110_10915); dihydrolipoyl dehydrogenase: lpdA; pyruvate dehydrogenase E2 component (dihydrolipoyllysine-residue acetyltransferase): sucB (KV110_11300).
- Pyruvate <=> Acetyl-CoA. 2 Reduced ferredoxin + Acetyl-CoA + CO2 + 2 H+ <=> 2 Oxidized ferredoxin + Pyruvate + CoA (R01196, EC 1.2.7.11). Catalysed by 2-oxoglutarate/2-oxoacid ferredoxin oxidoreductase subunit alpha: KV110_27760; 2-oxoglutarate/2-oxoacid ferredoxin oxidoreductase subunit beta: KV110_27765.
- Oxaloacetate <=> Phosphoenolpyruvate. GTP + Oxaloacetate <=> GDP + Phosphoenolpyruvate + CO2 (R00431, EC 4.1.1.32). Catalysed by phosphoenolpyruvate carboxykinase (GTP): KV110_40040.
- Oxaloacetate <=> Phosphoenolpyruvate. ITP + Oxaloacetate <=> IDP + Phosphoenolpyruvate + CO2 (R00726, EC 4.1.1.32). Catalysed by phosphoenolpyruvate carboxykinase (GTP): KV110_40040.
- 4-Coumarate <=> 4-Hydroxystyrene. 4-Coumarate <=> 4-Hydroxystyrene + CO2 (R02952, EC 4.1.1.102). Catalysed by flavin prenyltransferase: KV110_16480, KV110_24290.
- Sinapyl alcohol <=> Syringyl lignin (R03919, EC 1.11.1.21). Catalysed by catalase-peroxidase: katG (KV110_14310), katG (KV110_15230).
- Dopamine <=> 3,4-Dihydroxyphenylacetaldehyde. Dopamine + H2O + Oxygen <=> 3,4-Dihydroxyphenylacetaldehyde + Ammonia + Hydrogen peroxide (R04300, EC 1.4.3.21, 1.4.3.4). Catalysed by monoamine oxidase: KV110_07500, KV110_29280; primary-amine oxidase: KV110_07985.
- L-Tyrosine <=> 3-(4-Hydroxyphenyl)pyruvate. L-Tyrosine + 2-Oxoglutarate <=> 3-(4-Hydroxyphenyl)pyruvate + L-Glutamate (R00734, EC 2.6.1.1, 2.6.1.9). Catalysed by aspartate aminotransferase: KV110_23750; histidinol-phosphate aminotransferase: hisC, cobC, KV110_12225.
- Coniferyl alcohol <=> Guaiacyl lignin (R02596, EC 1.11.1.21). Catalysed by catalase-peroxidase: katG.
- 4-Coumaryl alcohol <=> p-Hydroxyphenyl lignin (R04007, EC 1.11.1.21). Catalysed by catalase-peroxidase: katG.
- all-trans-Neurosporene <=> beta-Zeacarotene (R04801, EC 5.5.1.19). Catalysed by lycopene beta-cyclase: KV110_04375, KV110_26920.
- Isopentenyl diphosphate + Geranyl diphosphate <=> 2-cis,6-trans-Farnesyl diphosphate. Geranyl diphosphate + Isopentenyl diphosphate <=> 2-cis,6-trans-Farnesyl diphosphate + Diphosphate (R08528, EC 2.5.1.68). Catalysed by short-chain Z-isoprenyl diphosphate synthase: KV110_35440.
- Dimethylallyl diphosphate <=> tRNA containing 6-isopentenyladenosine. Dimethylallyl diphosphate + tRNA adenine <=> Diphosphate + tRNA containing 6-isopentenyladenosine (R01122, EC 2.5.1.75). Catalysed by tRNA dimethylallyltransferase: miaA (KV110_28985).
- Dimethylallyl diphosphate <=> 1-Hydroxy-2-methyl-2-butenyl 4-diphosphate. Dimethylallyl diphosphate + 2 Oxidized ferredoxin + H2O <=> 1-Hydroxy-2-methyl-2-butenyl 4-diphosphate + 2 Reduced ferredoxin + 2 H+ (R08210, EC 1.17.7.4). Catalysed by 4-hydroxy-3-methylbut-2-en-1-yl diphosphate reductase: KV110_35280.
- Menaquinone <=> Menaquinol. Menaquinone + H+ + NADH <=> Menaquinol + NAD+ (R02964, EC 1.6.5.2). Catalysed by NAD(P)H dehydrogenase (quinone): KV110_10680, KV110_20000; NAD(P)H dehydrogenase (quinone): wrbA (KV110_00580); NAD(P)H dehydrogenase (quinone): KV110_38640.
- (2S,3S)-2,3-Dihydro-2,3-dihydroxybenzoate <=> 2,3-Dihydroxybenzoate. (2S,3S)-2,3-Dihydro-2,3-dihydroxybenzoate + NAD+ <=> 2,3-Dihydroxybenzoate + NADH + H+ (R01505, EC 1.3.1.28). Catalysed by 2,3-dihydro-2,3-dihydroxybenzoate dehydrogenase: KV110_32005, KV110_35900.
- 2,3-Dihydroxybenzoate <=> Enterochelin. 6 ATP + 3 2,3-Dihydroxybenzoate + 3 L-Serine <=> Enterochelin + 6 AMP + 6 Diphosphate (R07644, EC 6.3.2.14). Catalysed by 2,3-dihydroxybenzoate---[aryl-carrier protein] ligase: KV110_22505, KV110_22835, KV110_32010, KV110_35825, KV110_35895; L-serine---[L-seryl-carrier protein] ligase: KV110_33850.
- Isochorismate <=> Salicylate. Isochorismate <=> Salicylate + Pyruvate (R06602, EC 4.2.99.21). Catalysed by salicylate synthetase: KV110_03810, KV110_35875.
- Phylloquinol <=> Phylloquinone. Phylloquinone + NADH + H+ <=> Phylloquinol + NAD+ (R03816, EC 1.6.5.2). Catalysed by NAD(P)H dehydrogenase (quinone): KV110_10680, KV110_20000; NAD(P)H dehydrogenase (quinone): wrbA; NAD(P)H dehydrogenase (quinone): KV110_38640.
- L-Valine <=> 3-Methyl-2-oxobutanoic acid. L-Valine + Pyruvate <=> 3-Methyl-2-oxobutanoic acid + L-Alanine (R01215, EC 2.6.1.66). Catalysed by alanine-synthesizing transaminase: KV110_39535.
- L-Histidine <=> Histamine. L-Histidine <=> Histamine + CO2 (R01167, EC 4.1.1.22). Catalysed by histidine decarboxylase: KV110_17230.
- 2-Oxoglutarate <=> Succinyl-CoA. 2 Reduced ferredoxin + Succinyl-CoA + CO2 + 2 H+ <=> 2 Oxidized ferredoxin + 2-Oxoglutarate + CoA (R01197, EC 1.2.7.11, 1.2.7.3). Catalysed by 2-oxoglutarate/2-oxoacid ferredoxin oxidoreductase subunit alpha: KV110_27760; 2-oxoglutarate/2-oxoacid ferredoxin oxidoreductase subunit beta: KV110_27765.
- 2-Oxoglutarate <=> Succinyl-CoA. 2-Oxoglutarate + CoA + NAD+ <=> Succinyl-CoA + CO2 + NADH + H+ (R08549, EC 1.2.1.105). Catalysed by dihydrolipoyl dehydrogenase: lpdA; multifunctional 2-oxoglutarate metabolism enzyme: KV110_34565.
- L-Glutamate <=> 2-Oxoglutarate. 2 L-Glutamate + NADP+ <=> L-Glutamine + 2-Oxoglutarate + NADPH + H+ (R00114, EC 1.4.1.13). Catalysed by glutamate synthase (NADPH) large chain: gltB (KV110_00255); glutamate synthase (NADPH) small chain: KV110_00260.
- L-Glutamate <=> L-Glutamyl 5-phosphate. ATP + L-Glutamate <=> ADP + L-Glutamyl 5-phosphate (R00239, EC 2.7.2.11). Catalysed by glutamate 5-kinase: proB (KV110_09585).
- L-Glutamate <=> N-Acetyl-L-glutamate. Acetyl-CoA + L-Glutamate <=> CoA + N-Acetyl-L-glutamate (R00259, EC 2.3.1.1). Catalysed by amino-acid N-acetyltransferase: KV110_29170; glutamate N-acetyltransferase / amino-acid N-acetyltransferase: argJ (KV110_12905); N-acetylglutamate synthase: KV110_38875.
- N-Acetyl-L-glutamate <=> N-Acetyl-L-glutamate 5-phosphate. ATP + N-Acetyl-L-glutamate <=> ADP + N-Acetyl-L-glutamate 5-phosphate (R02649, EC 2.7.2.8). Catalysed by acetylglutamate kinase: argB (KV110_12910).
- L-Glutamate + L-Aspartate 4-semialdehyde <=> 2-Oxoglutarate + L-2,4-Diaminobutanoate (R06977, EC 2.6.1.76). Catalysed by diaminobutyrate-2-oxoglutarate transaminase: ectB (KV110_25430).
- Uroporphyrinogen I <=> Coproporphyrinogen I. Uroporphyrinogen I <=> Coproporphyrinogen I + 4 CO2 (R04972, EC 4.1.1.37). Catalysed by uroporphyrinogen decarboxylase: hemE.
- Coproporphyrinogen III <=> Coproporphyrin III. Coproporphyrinogen III + 3 Oxygen <=> Coproporphyrin III + 3 Hydrogen peroxide (R04178, EC 1.3.3.15). Catalysed by protoporphyrinogen/coproporphyrinogen III oxidase: hemG, KV110_28435.
- Protoporphyrin <=> Magnesium protoporphyrin. ATP + Protoporphyrin + Magnesium cation + H2O <=> ADP + Orthophosphate + Magnesium protoporphyrin + 2 H+ (R03877, EC 6.6.1.1). Catalysed by magnesium chelatase subunit D: KV110_29650.
- Heme <=> Heme O. Heme + H2O + trans,trans-Farnesyl diphosphate <=> Heme O + Diphosphate (R07411, EC 2.5.1.141). Catalysed by heme o synthase: KV110_27180.
- Heme O <=> Heme A. Heme O + H2O + 2 Acceptor <=> Heme A + 2 Reduced acceptor (R07412, EC 1.17.99.9). Catalysed by heme a synthase: KV110_27075.
- Heme <=> Biliverdin. Heme + 6 Reduced ferredoxin + 3 Oxygen + 6 H+ <=> Biliverdin + Fe2+ + CO + 6 Oxidized ferredoxin + 3 H2O (R11579, EC 1.14.15.20). Catalysed by heme oxygenase (biliverdin-producing, ferredoxin): KV110_19765.
- Heme <=> Biliverdin-IX-delta. Heme + 3 Reduced acceptor + 3 Oxygen <=> Biliverdin-IX-delta + CO + Fe2+ + 3 Acceptor + 3 H2O (R11816, EC 1.14.99.58). Catalysed by heme oxygenase (biliverdin-IX-beta and delta-forming): KV110_21515.
- 3-Phospho-D-glycerate <=> 3-Phospho-D-glyceroyl phosphate. ATP + 3-Phospho-D-glycerate <=> ADP + 3-Phospho-D-glyceroyl phosphate (R01512, EC 2.7.2.3). Catalysed by phosphoglycerate kinase: KV110_27325.
- 3-Phospho-D-glycerate <=> 3-Phosphonooxypyruvate. 3-Phospho-D-glycerate + NAD+ <=> 3-Phosphonooxypyruvate + NADH + H+ (R01513, EC 1.1.1.95). Catalysed by D-3-phosphoglycerate dehydrogenase / 2-oxoglutarate reductase: serA (KV110_30670).
- L-Serine <=> Pyruvate. L-Serine <=> Pyruvate + Ammonia (R00220, EC 4.3.1.19). Catalysed by threonine dehydratase: KV110_09150, ilvA (KV110_12010), ilvA (KV110_12965), KV110_32615.
- L-Serine <=> O-Phospho-L-serine. O-Phospho-L-serine + H2O <=> L-Serine + Orthophosphate (R00582, EC 3.1.3.3). Catalysed by phosphoserine phosphatase: serB (KV110_31155).
- O-Phospho-L-serine <=> 3-Phosphonooxypyruvate. O-Phospho-L-serine + 2-Oxoglutarate <=> 3-Phosphonooxypyruvate + L-Glutamate (R04173, EC 2.6.1.52). Catalysed by phosphoserine aminotransferase: serC (KV110_04015).
- L-Serine <=> L-Cysteine. L-Serine + Hydrogen sulfide <=> L-Cysteine + H2O (R00891, EC 4.2.1.22). Catalysed by cystathionine beta-synthase: KV110_12535, KV110_35545, KV110_36150.
- L-Serine <=> L-Cystathionine. L-Serine + L-Homocysteine <=> L-Cystathionine + H2O (R01290, EC 4.2.1.22). Catalysed by cystathionine beta-synthase: KV110_12535, KV110_35545, KV110_36150.
- L-Cystathionine <=> L-Cysteine. L-Cystathionine + H2O <=> L-Cysteine + Ammonia + 2-Oxobutanoate (R01001, EC 4.4.1.1). Catalysed by cystathionine gamma-lyase: KV110_15490.
- L-Cystathionine <=> L-Homocysteine. L-Cystathionine + H2O <=> L-Homocysteine + Ammonia + Pyruvate (R01286, EC 4.4.1.13). Catalysed by cysteine-S-conjugate beta-lyase: KV110_21845.
- L-Homocysteine <=> L-Methionine. 5-Methyltetrahydrofolate + L-Homocysteine <=> Tetrahydrofolate + L-Methionine (R00946, EC 2.1.1.13). Catalysed by 5-methyltetrahydrofolate--homocysteine methyltransferase: metH (KV110_26285).
- 2-(2'-Methylthio)ethylmalic acid <=> 3-(2'-Methylthio)ethylmalic acid (R08620, EC 4.2.1.170). Catalysed by 3-isopropylmalate/(R)-2-methylmalate dehydratase large subunit: leuC.
- 2-Oxo-5-methylthiopentanoic acid <=> Homomethionine. 2-Oxo-5-methylthiopentanoic acid + L-Amino acid <=> Homomethionine + 2-Oxo acid (R08622, EC 2.6.1.-). Catalysed by branched-chain amino acid aminotransferase: KV110_02185, KV110_11330.
- L-Homocysteine <=> L-Methionine. 5-Methyltetrahydropteroyltri-L-glutamate + L-Homocysteine <=> Tetrahydropteroyltri-L-glutamate + L-Methionine (R04405, EC 2.1.1.14). Catalysed by 5-methyltetrahydropteroyltriglutamate--homocysteine methyltransferase: metE (KV110_30455), metE (KV110_38360).
- D-Glycerate <=> 2-Phospho-D-glycerate. D-Glycerate + ATP <=> 2-Phospho-D-glycerate + ADP (R08572, EC 2.7.1.165). Catalysed by glycerate 2-kinase: KV110_18235, KV110_18265, KV110_40160.
- 2-Phospho-D-glycerate <=> Phosphoenolpyruvate. 2-Phospho-D-glycerate <=> Phosphoenolpyruvate + H2O (R00658, EC 4.2.1.11). Catalysed by enolase 1/2/3: eno (KV110_36105).
- 2-Phospho-D-glycerate <=> 3-Phospho-D-glycerate (R01518, EC 5.4.2.11). Catalysed by 2,3-bisphosphoglycerate-dependent phosphoglycerate mutase: KV110_38120.
- Ammonia <=> L-Glutamine. L-Glutamine + H2O <=> L-Glutamate + Ammonia (R00256, EC 3.5.1.2, 6.3.5.5). Catalysed by glutaminase: glsA (KV110_28480); carbamoyl-phosphate synthase large subunit: KV110_17825, carB; carbamoyl-phosphate synthase small subunit: carA; phosphoribosylformylglycinamidine synthase subunit PurQ / glutaminase: purQ (KV110_03455).
- L-Proline <=> (S)-1-Pyrroline-5-carboxylate. L-Proline + NAD+ <=> (S)-1-Pyrroline-5-carboxylate + NADH + H+ (R01248, EC 1.5.1.2). Catalysed by pyrroline-5-carboxylate reductase: proC (KV110_38055).
- L-Proline <=> (S)-1-Pyrroline-5-carboxylate. L-Proline + NADP+ <=> (S)-1-Pyrroline-5-carboxylate + NADPH + H+ (R01251, EC 1.5.1.2). Catalysed by pyrroline-5-carboxylate reductase: proC.
- L-Proline <=> (S)-1-Pyrroline-5-carboxylate. L-Proline + Quinone <=> (S)-1-Pyrroline-5-carboxylate + Hydroquinone (R01253, EC 1.5.5.2). Catalysed by proline dehydrogenase: KV110_18440, KV110_34915.
- ATP + Glycerol <=> ADP + sn-Glycerol 3-phosphate (R00847, EC 2.7.1.30). Catalysed by glycerol kinase: glpK (KV110_06215), glpK (KV110_07665), glpK (KV110_07680).
- Links sn-Glycerol 3-phosphate and Glycerol. sn-Glycerol 3-phosphate + H2O <=> Glycerol + Orthophosphate (R00841, EC 3.1.3.21). Catalysed by glycerol-1-phosphatase: KV110_13130.
- Links Glycerol and Glycerone. Glycerol + NAD+ <=> Glycerone + NADH + H+ (R01034, EC 1.1.1.6). Catalysed by glycerol dehydrogenase: KV110_36185.
- Links 1-Acylglycerol and Glycerol. 1-Acylglycerol + H2O <=> Glycerol + Fatty acid (R01351, EC 3.1.1.23). Catalysed by acylglycerol lipase: KV110_11185.
- Links D-Glyceraldehyde and D-Glycerate. D-Glyceraldehyde + NAD+ + H2O <=> D-Glycerate + NADH + H+ (R01752, EC 1.2.1.3). Catalysed by aldehyde dehydrogenase (NAD+): KV110_20585, KV110_40030.
- Links Triacylglycerol and 1,2-Diacyl-sn-glycerol. Triacylglycerol + H2O <=> 1,2-Diacyl-sn-glycerol + Fatty acid (R02250, EC 3.1.1.3). Catalysed by triacylglycerol lipase: KV110_00170, KV110_02745, KV110_07915, KV110_08295, KV110_16545, KV110_25355, KV110_27310, KV110_31965, KV110_32155.
- CDP-diacylglycerol <=> Phosphatidylserine. CDP-diacylglycerol + L-Serine <=> CMP + Phosphatidylserine (R01800, EC 2.7.8.8). Catalysed by CDP-diacylglycerol---serine O-phosphatidyltransferase: KV110_38750.
- Phosphatidylserine <=> Phosphatidylethanolamine. Phosphatidylserine <=> Phosphatidylethanolamine + CO2 (R02055, EC 4.1.1.65). Catalysed by phosphatidylserine decarboxylase: KV110_38755.
- Phosphatidate <=> CDP-diacylglycerol. CTP + Phosphatidate <=> Diphosphate + CDP-diacylglycerol (R01799, EC 2.7.7.41). Catalysed by phosphatidate cytidylyltransferase: KV110_29995.
- Phosphatidate <=> 1-Acyl-sn-glycerol 3-phosphate. Phosphatidate + CoA <=> 1-Acyl-sn-glycerol 3-phosphate + Acyl-CoA (R02241, EC 2.3.1.51). Catalysed by 1-acyl-sn-glycerol-3-phosphate acyltransferase: KV110_11450, KV110_36270.
- Phosphatidylcholine <=> 1,2-Diacyl-sn-glycerol. Phosphatidylcholine + H2O <=> 1,2-Diacyl-sn-glycerol + Choline phosphate (R01312, EC 3.1.4.3). Catalysed by phospholipase C: KV110_12545, KV110_13675.
